# Valine, leucine and isoleucine degradation - Stenotrophomonas sp. SBJS02
KEGG pathway stej00280
Organism: Stenotrophomonas sp. SBJS02 (Prokaryotes > Bacteria > other Gammaproteobacteria > Stenotrophomonas)
Projected from a reference pathway through KEGG orthologs, so not all of it need apply to this organism.
Class: Metabolism > Amino acid metabolism

## Leucine degradation, leucine => acetoacetate + acetyl-CoA (module M00036, partly present)
1) L-Leucine <=> 4-Methyl-2-oxopentanoate. L-Leucine + 2-Oxoglutarate <=> 4-Methyl-2-oxopentanoate + L-Glutamate (R01090, EC 2.6.1.42). Catalysed by branched-chain amino acid aminotransferase: FQS62_003840.
2) 4-Methyl-2-oxopentanoate + Enzyme N6-(lipoyl)lysine => [Dihydrolipoyllysine-residue (2-methylpropanoyl)transferase] S-(3-methylbutanoyl)dihydrolipoyllysine. 4-Methyl-2-oxopentanoate + Thiamin diphosphate <=> 3-Methyl-1-hydroxybutyl-ThPP + CO2 (R07601, EC 1.2.4.4). Catalysed by 2-oxoisovalerate dehydrogenase E1 component subunit alpha: pdhA (FQS62_020470); 2-oxoisovalerate dehydrogenase E1 component subunit beta: FQS62_020475; 2-oxoisovalerate dehydrogenase E1 component: FQS62_014810. Then: 3-Methyl-1-hydroxybutyl-ThPP + Enzyme N6-(lipoyl)lysine <=> [Dihydrolipoyllysine-residue (2-methylpropanoyl)transferase] S-(3-methylbutanoyl)dihydrolipoyllysine + Thiamin diphosphate (R07602, EC 1.2.4.4). Catalysed by 2-oxoisovalerate dehydrogenase E1 component subunit alpha: pdhA; 2-oxoisovalerate dehydrogenase E1 component subunit beta: FQS62_020475; 2-oxoisovalerate dehydrogenase E1 component: FQS62_014810.
3) [Dihydrolipoyllysine-residue (2-methylpropanoyl)transferase] S-(3-methylbutanoyl)dihydrolipoyllysine => 3-Methylbutanoyl-CoA + Enzyme N6-(dihydrolipoyl)lysine. Reaction R04097. No gene is listed for this step.
4) Enzyme N6-(dihydrolipoyl)lysine => Enzyme N6-(lipoyl)lysine. Enzyme N6-(dihydrolipoyl)lysine + NAD+ <=> Enzyme N6-(lipoyl)lysine + NADH + H+ (R07618, EC 1.8.1.4). Catalysed by dihydrolipoyl dehydrogenase: lpdA (FQS62_014770), lpdA (FQS62_019420).
5) From the product of step 3: 3-Methylbutanoyl-CoA => 3-Methylcrotonyl-CoA. 3-Methylbutanoyl-CoA + FAD <=> 3-Methylcrotonyl-CoA + FADH2 (R04095, EC 1.3.8.4). Catalysed by isovaleryl-CoA dehydrogenase: FQS62_001115.
6) 3-Methylcrotonyl-CoA => 3-Methylglutaconyl-CoA. ATP + 3-Methylcrotonyl-CoA + HCO3- <=> ADP + Orthophosphate + 3-Methylglutaconyl-CoA (R04138, EC 6.4.1.4). Catalysed by 3-methylcrotonyl-CoA carboxylase alpha subunit: FQS62_001105; 3-methylcrotonyl-CoA carboxylase beta subunit: FQS62_001110.
7) 3-Methylglutaconyl-CoA <=> (S)-3-Hydroxy-3-methylglutaryl-CoA. (S)-3-Hydroxy-3-methylglutaryl-CoA <=> 3-Methylglutaconyl-CoA + H2O (R02085, EC 4.2.1.18). Catalysed by methylglutaconyl-CoA hydratase: FQS62_010175.
8) (S)-3-Hydroxy-3-methylglutaryl-CoA => Acetoacetate. (S)-3-Hydroxy-3-methylglutaryl-CoA <=> Acetyl-CoA + Acetoacetate (R01360, EC 4.1.3.4). Catalysed by hydroxymethylglutaryl-CoA lyase: FQS62_010165.

## Further reactions
L-Leucine <=> 4-Methyl-2-oxopentanoate. L-Leucine + H2O + NAD+ <=> 4-Methyl-2-oxopentanoate + Ammonia + NADH + H+ (R01088, EC 1.4.1.9). Catalysed by leucine dehydrogenase: FQS62_016415.
3-Methyl-2-oxobutanoic acid + Thiamin diphosphate => 2-Methyl-1-hydroxypropyl-ThPP. 3-Methyl-2-oxobutanoic acid + Thiamin diphosphate <=> 2-Methyl-1-hydroxypropyl-ThPP + CO2 (R07599, EC 1.2.4.4). Catalysed by 2-oxoisovalerate dehydrogenase E1 component subunit alpha: pdhA; 2-oxoisovalerate dehydrogenase E1 component subunit beta: FQS62_020475; 2-oxoisovalerate dehydrogenase E1 component: FQS62_014810.
2-Methyl-1-hydroxypropyl-ThPP + Enzyme N6-(lipoyl)lysine <=> [Dihydrolipoyllysine-residue (2-methylpropanoyl)transferase] S-(2-methylpropanoyl)dihydrolipoyllysine + Thiamin diphosphate (R07600, EC 1.2.4.4). Catalysed by 2-oxoisovalerate dehydrogenase E1 component subunit alpha: pdhA; 2-oxoisovalerate dehydrogenase E1 component subunit beta: FQS62_020475; 2-oxoisovalerate dehydrogenase E1 component: FQS62_014810.
(S)-3-Methyl-2-oxopentanoic acid + Thiamin diphosphate => 2-Methyl-1-hydroxybutyl-ThPP. (S)-3-Methyl-2-oxopentanoic acid + Thiamin diphosphate <=> 2-Methyl-1-hydroxybutyl-ThPP + CO2 (R07603, EC 1.2.4.4). Catalysed by 2-oxoisovalerate dehydrogenase E1 component subunit alpha: pdhA; 2-oxoisovalerate dehydrogenase E1 component subunit beta: FQS62_020475; 2-oxoisovalerate dehydrogenase E1 component: FQS62_014810.
Enzyme N6-(lipoyl)lysine + 2-Methyl-1-hydroxybutyl-ThPP => [Dihydrolipoyllysine-residue (2-methylpropanoyl)transferase] S-(2-methylbutanoyl)dihydrolipoyllysine + Thiamin diphosphate. 2-Methyl-1-hydroxybutyl-ThPP + Enzyme N6-(lipoyl)lysine <=> [Dihydrolipoyllysine-residue (2-methylpropanoyl)transferase] S-(2-methylbutanoyl)dihydrolipoyllysine + Thiamin diphosphate (R07604, EC 1.2.4.4). Catalysed by 2-oxoisovalerate dehydrogenase E1 component subunit alpha: pdhA; 2-oxoisovalerate dehydrogenase E1 component subunit beta: FQS62_020475; 2-oxoisovalerate dehydrogenase E1 component: FQS62_014810.
2-Methylbut-2-enoyl-CoA => (2S,3S)-3-Hydroxy-2-methylbutanoyl-CoA. (2S,3S)-3-Hydroxy-2-methylbutanoyl-CoA <=> 2-Methylbut-2-enoyl-CoA + H2O (R04204, EC 4.2.1.17). Catalysed by 3-hydroxyacyl-CoA dehydrogenase / enoyl-CoA hydratase / 3-hydroxybutyryl-CoA epimerase: FQS62_016560.
(2S,3S)-3-Hydroxy-2-methylbutanoyl-CoA <=> 2-Methylacetoacetyl-CoA. (2S,3S)-3-Hydroxy-2-methylbutanoyl-CoA + NAD+ <=> 2-Methylacetoacetyl-CoA + NADH + H+ (R04203, EC 1.1.1.35). Catalysed by 3-hydroxyacyl-CoA dehydrogenase / enoyl-CoA hydratase / 3-hydroxybutyryl-CoA epimerase: FQS62_016560.
2-Methylacetoacetyl-CoA => Propanoyl-CoA + Acetyl-CoA. Propanoyl-CoA + Acetyl-CoA <=> CoA + 2-Methylacetoacetyl-CoA (R00927, EC 2.3.1.16). Catalysed by acetyl-CoA acyltransferase: FQS62_009350.
Acetyl-CoA <=> Acetoacetyl-CoA. 2 Acetyl-CoA <=> CoA + Acetoacetyl-CoA (R00238, EC 2.3.1.16, 2.3.1.9). Catalysed by acetyl-CoA C-acetyltransferase: FQS62_000765, FQS62_016425; acetyl-CoA acyltransferase: FQS62_009350.
2-Methylprop-2-enoyl-CoA => (S)-3-Hydroxyisobutyryl-CoA. 2-Methylprop-2-enoyl-CoA + H2O <=> (S)-3-Hydroxyisobutyryl-CoA (R04224, EC 4.2.1.17). Catalysed by 3-hydroxyacyl-CoA dehydrogenase / enoyl-CoA hydratase / 3-hydroxybutyryl-CoA epimerase: FQS62_016560.
(S)-3-Hydroxyisobutyrate <=> (S)-Methylmalonate semialdehyde. (S)-3-Hydroxyisobutyrate + NAD+ <=> (S)-Methylmalonate semialdehyde + NADH + H+ (R05066, EC 1.1.1.31). Catalysed by 3-hydroxyisobutyrate dehydrogenase: mmsB (FQS62_001245).
3-Methylcrotonyl-CoA <=> 3-Hydroxyisovaleryl-CoA. 3-Hydroxyisovaleryl-CoA <=> 3-Methylcrotonyl-CoA + H2O (R04137, EC 4.2.1.17). Catalysed by 3-hydroxyacyl-CoA dehydrogenase / enoyl-CoA hydratase / 3-hydroxybutyryl-CoA epimerase: FQS62_016560.
Acetoacetate <=> Acetoacetyl-CoA. Succinyl-CoA + Acetoacetate <=> Succinate + Acetoacetyl-CoA (R00410, EC 2.8.3.5). Catalysed by 3-oxoacid CoA-transferase subunit A: FQS62_002850; 3-oxoacid CoA-transferase subunit B: FQS62_002855.
L-Valine <=> 3-Methyl-2-oxobutanoic acid. L-Valine + 2-Oxoglutarate <=> 3-Methyl-2-oxobutanoic acid + L-Glutamate (R01214, EC 2.6.1.42). Catalysed by branched-chain amino acid aminotransferase: FQS62_003840.
L-Valine <=> 3-Methyl-2-oxobutanoic acid. L-Valine + H2O + NAD+ <=> 3-Methyl-2-oxobutanoic acid + Ammonia + NADH + H+ (R01434, EC 1.4.1.9). Catalysed by leucine dehydrogenase: FQS62_016415.
2-Methyl-3-oxopropanoate => Propanoyl-CoA. 2-Methyl-3-oxopropanoate + CoA + NAD+ <=> Propanoyl-CoA + CO2 + NADH + H+ (R00922, EC 1.2.1.27). Catalysed by malonate-semialdehyde dehydrogenase (acetylating) / methylmalonate-semialdehyde dehydrogenase: FQS62_001225.
L-Isoleucine <=> (S)-3-Methyl-2-oxopentanoic acid. L-Isoleucine + 2-Oxoglutarate <=> (S)-3-Methyl-2-oxopentanoic acid + L-Glutamate (R02199, EC 2.6.1.42). Catalysed by branched-chain amino acid aminotransferase: FQS62_003840.
L-3-Aminoisobutanoate <=> (S)-Methylmalonate semialdehyde. L-Alanine + (S)-Methylmalonate semialdehyde <=> Pyruvate + L-3-Aminoisobutanoate (R04187, EC 2.6.1.18). Catalysed by beta-alanine--pyruvate transaminase: FQS62_007560.
L-3-Aminoisobutanoate <=> (S)-Methylmalonate semialdehyde. L-3-Aminoisobutanoate + 2-Oxoglutarate <=> (S)-Methylmalonate semialdehyde + L-Glutamate (R04188, EC 2.6.1.22). Catalysed by 4-aminobutyrate aminotransferase / (S)-3-amino-2-methylpropionate transaminase / 5-aminovalerate transaminase: FQS62_006810.
